Path2Models BMID000000140593: Purine metabolism
Organism: Pusillimonas sp. (strain T7-7)
78 reactions and 58 genes.
The model assigns no subsystems; reactions are grouped by the KEGG pathway of their KEGG reaction, so a group may be only a fragment of its pathway. Arrows are two-way because the pipeline did not curate directions.

reaction | equation | compartment | EC | gene rule | PMID
MNXR4545_i: ATP:pyruvate 2-O-phosphotransferase | pyruvate + ATP ⇌ H(+) + ADP + phosphoenolpyruvate | intracellular | 2.7.1.40 | PT7_1561 or PT7_1404 or PT7_1043 | -
MNXR59149_i: GTP:pyruvate 2-O-phosphotransferase | H(+) + pyruvate + GTP ⇌ H(+) + GDP(2-) + phosphoenolpyruvate | intracellular | 2.7.1.40 | PT7_1561 or PT7_1404 | -
MNXR55888_i: 2'-Deoxyguanosine 5'-diphosphate:oxidized-thioredoxin 2'-oxidoreductase | thioredoxin + GDP(2-) ⇌ thioredoxin disulfide + H2O + dGDP | intracellular | 1.17.4.1 | PT7_2347 or PT7_3521 or PT7_3522 | -
MNXR55214_i: ATP:dGMP phosphotransferase | dGDP + ADP ⇌ ATP + dGMP(2-) | intracellular | 2.7.4.12, 2.7.4.8 | PT7_0993 | -
MNXR3881_i: 2'-Deoxyguanosine 5'-monophosphate phosphohydrolase | H2O + dGMP(2-) ⇌ 2'-deoxyguanosine + phosphate | intracellular | 3.1.3.2, 3.1.3.31, 3.1.3.5, 3.1.3.6, 3.6.1.11 | PT7_0969 | -
MNXR3905_i: dGTP triphosphohydrolase | H2O + dGTP(3-) ⇌ H(+) + triphosphate(4-) + 2'-deoxyguanosine | intracellular | 3.1.5.1 | PT7_2849 | -
MNXR1527_i: ATP:deoxyguanosine 5'-phosphotransferase | H(+) + dGMP(2-) + ADP ⇌ ATP + 2'-deoxyguanosine | intracellular | 2.7.1.113, 2.7.1.74 | PT7_0969 | -
MNXR3894_i: 2'-Deoxyguanosine 5'-triphosphate diphosphohydrolase | H2O + dGTP(3-) ⇌ H(+) + diphosphate(3-) + dGMP(2-) | intracellular | 3.5.4.25, 3.6.1.-, 3.6.1.19, 3.6.1.23, 3.6.1.55, 3.6.1.56 | PT7_1196 | -
MNXR55597_i: 5-phosphoribosylamine:diphosphate phospho-alpha-D-ribosyltransferase (glutamate-amidating) | H2O + L-glutamine zwitterion + 5-phosphoribosyl diphosphate ⇌ diphosphate(3-) + 5-phosphonato-D-ribosylaminium(1-) + L-glutamate | intracellular | 2.4.2.14 | PT7_1022 | -
MNXR32727_i: Xanthosine-5'-phosphate:L-glutamine amido-ligase (AMP-forming) | H2O + 5'-xanthylate(2-) + ATP + L-glutamine zwitterion ⇌ 2 H(+) + diphosphate(3-) + GMP(3-) + AMP + L-glutamate | intracellular | 6.3.4.1, 6.3.5.2 | PT7_0847 | -
MNXR55855_i: 5'-Phosphoribosylformylglycinamide:L-glutamine amido-ligase (ADP-forming) | H2O + ATP + L-glutamine zwitterion + N(2)-formyl-N(1)-(5-phospho-D-ribosyl)glycinamide(2-) ⇌ H(+) + 2-(Formamido)-N1-(5-prime-phosphoribosyl)acetamidine + ADP + L-glutamate + phosphate | intracellular | 6.3.5.3 | PT7_0843 | -
MNXR55853_i: 2-(Formamido)-N1-(5-phosphoribosyl)acetamidine cyclo-ligase (ADP-forming) | H(+) + ATP + 2-(Formamido)-N1-(5-prime-phosphoribosyl)acetamidine ⇌ H(+) + 5-amino-1-(5-phosphonato-D-ribosyl)imidazol-3-ium + ADP + phosphate | intracellular | 6.3.3.1 | PT7_0063 | -
MNXR590_i: 5-amino-1-(5-phospho-D-ribosyl)imidazole:carbon-dioxide ligase (ADP-forming) | 2 H(+) + 5-carboxylatoamino-1-(5-O-phosphonato-D-ribosyl)imidazole(3-) + ADP + phosphate ⇌ ATP + 5-amino-1-(5-phosphonato-D-ribosyl)imidazol-3-ium + bicarbonate | intracellular | 6.3.4.18 | PT7_2043 | -
MNXR2788_i: Xanthosine-5'-phosphate:ammonia ligase (AMP-forming) | 2 H(+) + diphosphate(3-) + GMP(3-) + AMP ⇌ NH4(+) + 5'-xanthylate(2-) + ATP | intracellular | 6.3.4.1, 6.3.5.2 | PT7_0847 | -
MNXR1403_i: Deoxyadenosine aminohydrolase | H(+) + H2O + 2'-deoxyadenosine ⇌ NH4(+) + 2'-deoxyinosine | intracellular | 3.5.4.17, 3.5.4.4 | PT7_0382 | -
MNXR466_i: Adenosine aminohydrolase | H(+) + H2O + adenosine ⇌ NH4(+) + inosine | intracellular | 3.5.4.4 | PT7_0382 | -
MNXR3873_i: Inosine 5'-monophosphate phosphohydrolase | inosine + phosphate ⇌ IMP(2-) + H2O | intracellular | 3.1.3.1, 3.1.3.31, 3.1.3.5 | PT7_0969 | -
MNXR54990_i: IMP:L-aspartate ligase (GDP-forming) | H(+) + IMP(2-) + L-aspartate(1-) + GTP ⇌ 2 H(+) + GDP(2-) + N(6)-(1,2-dicarboxylatoethyl)-AMP(4-) + phosphate | intracellular | 6.3.4.4 | PT7_1390 | -
MNXR514_i: N6-(1,2-dicarboxyethyl)AMP AMP-lyase (fumarate-forming) | AMP + fumarate(2-) ⇌ N(6)-(1,2-dicarboxylatoethyl)-AMP(4-) | intracellular | 4.3.2.2 | PT7_1527 | -
MNXR55568_i: ATP:GMP phosphotransferase | H(+) + GMP(3-) + ATP ⇌ GDP(2-) + ADP | intracellular | 2.7.4.8 | PT7_0993 | -
MNXR59154_i: polyribonucleotide:phosphate guanylyltransferase | A 3'-phosphopolynucleotide + phosphate ⇌ GDP(2-) + A 3'-phosphopolynucleotide | intracellular | 2.7.7.8 | PT7_1887 | -
MNXR59152_i: polyribonucleotide:phosphate adenylyltransferase | A 3'-phosphopolynucleotide + phosphate ⇌ A 3'-phosphopolynucleotide + ADP | intracellular | 2.7.7.8 | PT7_1887 | -
MNXR59150_i: ATP:polynucleotide adenylyltransferase | ATP + A 3'-phosphopolynucleotide ⇌ diphosphate(3-) + A 3'-phosphopolynucleotide | intracellular | 2.7.7.19, 2.7.7.48, 2.7.7.6 | PT7_0992 or PT7_2864 or PT7_2907 or PT7_2908 | -
MNXR59156_i: GTP:RNA guanylyltransferase (DNA-directed) | A 3'-phosphopolynucleotide + GTP ⇌ diphosphate(3-) + A 3'-phosphopolynucleotide | intracellular | 2.7.7.48, 2.7.7.6 | PT7_0992 or PT7_2864 or PT7_2907 or PT7_2908 | -
MNXR14582_i: Deoxyadenosine 5'-triphosphate:DNA deoxynucleotidyltransferase (DNA-directed) | diphosphate(3-) + DNA ⇌ dATP + DNA | intracellular | 2.7.7.7 | PT7_0090 or PT7_0455 or PT7_0503 or PT7_1059 or PT7_1644 or PT7_1677 or PT7_2943 or PT7_3579 | -
MNXR4645_i: 2'-Deoxyadenosine 5'-triphosphate:oxydized-thioredoxin 2'-oxidoreductase | thioredoxin + ATP ⇌ thioredoxin disulfide + H2O + dATP | intracellular | 1.17.4.2 | PT7_0638 | -
MNXR55765_i: ATP:dADP phosphotransferase | ATP + dADP ⇌ dATP + ADP | intracellular | 2.7.4.6 | PT7_1404 or PT7_1561 | -
MNXR59224_i: dATP:pyruvate 2-O-phosphotransferase | pyruvate + dATP ⇌ H(+) + dADP + phosphoenolpyruvate | intracellular | 2.7.1.40 | PT7_1561 or PT7_1404 | -
MNXR55886_i: 2'-Deoxyadenosine 5'-diphosphate:oxidized-thioredoxin 2'-oxidoreductase | thioredoxin + ADP ⇌ thioredoxin disulfide + H2O + dADP | intracellular | 1.17.4.1 | PT7_2347 or PT7_3521 or PT7_3522 | -
MNXR55198_i: ATP:dAMP phosphotransferase | dADP + ADP ⇌ ATP + dAMP | intracellular | 2.7.4.11, 2.7.4.3 | PT7_0689 | -
MNXR3879_i: 2'-Deoxyadenosine 5'-monophosphate phosphohydrolase | H2O + dAMP ⇌ 2'-deoxyadenosine + phosphate | intracellular | 3.1.3.5 | PT7_0969 | -
MNXR1405_i: ATP:deoxyadenosine 5'-phosphotransferase | H(+) + dAMP + ADP ⇌ ATP + 2'-deoxyadenosine | intracellular | 2.7.1.74, 2.7.1.76 | PT7_0969 | -
MNXR4647_i: 2'-Deoxyguanosine 5'-triphosphate:oxydized-thioredoxin 2'-oxidoreductase | thioredoxin + GTP ⇌ thioredoxin disulfide + H2O + dGTP(3-) | intracellular | 1.17.4.2 | PT7_0638 | -
MNXR55762_i: ATP:dGDP phosphotransferase | H(+) + ATP + dGDP ⇌ dGTP(3-) + ADP | intracellular | 2.7.4.6 | PT7_1404 or PT7_1561 | -
MNXR14583_i: Deoxyguanosine 5'-triphosphate:DNA deoxynucleotidyltransferase (DNA-directed) | diphosphate(3-) + DNA ⇌ dGTP(3-) + DNA | intracellular | 2.7.7.7 | PT7_0090 or PT7_0455 or PT7_0503 or PT7_1059 or PT7_1644 or PT7_1677 or PT7_2943 or PT7_3579 | -
MNXR59293_i: dGTP:pyruvate 2-O-phosphotransferase | pyruvate + dGTP(3-) ⇌ H(+) + dGDP + phosphoenolpyruvate | intracellular | 2.7.1.40 | PT7_1561 or PT7_1404 | -
MNXR54984_i: AMP:diphosphate phospho-D-ribosyltransferase | adenine + 5-phosphoribosyl diphosphate ⇌ diphosphate(3-) + AMP | intracellular | 2.4.2.7, 2.4.2.8 | PT7_3347 | -
MNXR4764_i: ATP:sulfate adenylyltransferase | H(+) + ATP + sulfate ⇌ diphosphate(3-) + adenosine 5'-phosphosulfate | intracellular | 2.7.7.4 | PT7_2586 or PT7_2587 | -
MNXR3904_i: Inosine 5'-triphosphate pyrophosphohydrolase | H2O + ITP(3-) ⇌ H(+) + diphosphate(3-) + IMP(2-) | intracellular | 3.6.1.-, 3.6.1.19, 3.6.1.8 | PT7_1196 | -
MNXR3100_i: IMP:NAD+ oxidoreductase | H(+) + NADH(2-) + 5'-xanthylate(2-) ⇌ IMP(2-) + H2O + NAD(+) | intracellular | 1.1.1.205 | PT7_0844 | -
MNXR3099_i: IMP 1,2-hydrolase (decyclizing) | IMP(2-) + H2O ⇌ 5-formamido-1-(5-phospho-D-ribosyl)imidazole-4-carboxamide(2-) | intracellular | 2.1.2.3, 3.5.4.10 | PT7_2003 | -
MNXR588_i: 10-Formyltetrahydrofolate:5'-phosphoribosyl-5-amino-4-imidazolecarboxamide formyltransferase | 10-formyltetrahydrofolate(2-) + 5-amino-1-(5-phospho-D-ribosyl)imidazole-4-carboxamide(2-) ⇌ 5-formamido-1-(5-phospho-D-ribosyl)imidazole-4-carboxamide(2-) + (6S)-5,6,7,8-tetrahydrofolate | intracellular | 2.1.2.3 | PT7_2003 or PT7_0718 | -
MNXR589_i: 5-formaminoimidazole-4-carboxamide-1-beta-D-ribofuranosyl 5'-monophosphate synthetase | ATP + 5-amino-1-(5-phospho-D-ribosyl)imidazole-4-carboxamide(2-) + formate ⇌ 5-formamido-1-(5-phospho-D-ribosyl)imidazole-4-carboxamide(2-) + ADP + phosphate | intracellular | 6.3.4.- | PT7_2003 | -
MNXR2551_i: 10-Formyltetrahydrofolate:5'-phosphoribosylglycinamide formyltransferase | H(+) + N(2)-formyl-N(1)-(5-phospho-D-ribosyl)glycinamide(2-) + (6S)-5,6,7,8-tetrahydrofolate ⇌ 10-formyltetrahydrofolate(2-) + N(1)-(5-phospho-D-ribosyl)glycinamide(1-) | intracellular | 2.1.2.2 | PT7_0718 or PT7_2003 | -
MNXR4421_i: 5-Phospho-D-ribosylamine:glycine ligase (ADP-forming) | H(+) + N(1)-(5-phospho-D-ribosyl)glycinamide(1-) + ADP + phosphate ⇌ glycine + ATP + 5-phosphonato-D-ribosylaminium(1-) | intracellular | 6.3.4.13 | PT7_1556 | -
MNXR3054_i: hypoxanthine:NAD+ oxidoreductase | H2O + hypoxanthine + NAD(+) ⇌ H(+) + NADH(2-) + 9H-xanthine | intracellular | 1.1.1.204, 1.17.1.4 | PT7_2999 or PT7_3000 | -
MNXR5348_i: xanthine:NAD+ oxidoreductase | H(+) + NADH(2-) + 7,9-dihydro-1H-purine-2,6,8(3H)-trione ⇌ 9H-xanthine + H2O + NAD(+) | intracellular | 1.1.1.204, 1.17.1.4 | PT7_2999 or PT7_3000 | -
MNXR2844_i: Guanine aminohydrolase | H(+) + H2O + guanine ⇌ NH4(+) + 9H-xanthine | intracellular | 3.5.4.3 | PT7_3002 | -
MNXR5248_i: (S)-ureidoglycolate amidohydrolase (decarboxylating) | 2 H(+) + H2O + (-)-ureidoglycolate ⇌ CO(2) + 2 NH4(+) + glyoxylate | intracellular | 3.5.3.19 | PT7_2997 | -
MNXR60197_i: 2-oxo-4-hydroxy-4-carboxy-5-ureidoimidazoline decarboxylase | H(+) + 5-hydroxy-2-oxo-4-ureido-2,5-dihydro-1H-imidazole-5-carboxylate ⇌ CO(2) + Allantoin | intracellular | 4.1.1.-, 4.1.1.n1 | PT7_2998 | -
MNXR5351_i: Hypoxanthine:oxygen oxidoreductase | H2O + hypoxanthine + dioxygen ⇌ 9H-xanthine + hydrogen peroxide | intracellular | 1.17.1.4, 1.17.3.2, 1.2.3.11 | PT7_2999 or PT7_3000 | -
MNXR5352_i: Xanthine:oxygen oxidoreductase | hydrogen peroxide + 7,9-dihydro-1H-purine-2,6,8(3H)-trione ⇌ 9H-xanthine + H2O + dioxygen | intracellular | 1.17.3.2 | PT7_2999 or PT7_3000 | -
MNXR3897_i: GTP diphosphohydrolase (diphosphate-forming) | H2O + GTP ⇌ H(+) + diphosphate(3-) + GMP(3-) | intracellular | 3.5.4.25, 3.6.1.19, 3.6.1.55, 3.6.1.8, 3.6.1.9 | PT7_1196 | -
MNXR3882_i: Guanosine 5'-monophosphate phosphohydrolase | guanosine + phosphate ⇌ GMP(3-) + H2O | intracellular | 3.1.3.1, 3.1.3.2, 3.1.3.25, 3.1.3.31, 3.1.3.5, 3.1.3.6, 3.6.1.11 | PT7_0969 | -
MNXR55611_i: GMP:diphosphate 5-phospho-alpha-D-ribosyltransferase | guanine + 5-phosphoribosyl diphosphate ⇌ diphosphate(3-) + GMP(3-) | intracellular | 2.4.2.22, 2.4.2.7, 2.4.2.8 | PT7_3347 | -
MNXR3896_i: XTP pyrophosphohydrolase | H(+) + diphosphate(3-) + 5'-xanthylate(2-) ⇌ XTP(3-) + H2O | intracellular | 3.6.1.-, 3.6.1.19 | PT7_1196 | -
MNXR55792_i: 2'-Deoxyinosine-5'-triphosphate pyrophosphohydrolase | dITP + H2O ⇌ H(+) + diphosphate(3-) + dIMP | intracellular | 3.6.1.-, 3.6.1.19 | PT7_1196 | -
MNXR54985_i: 1-(5'-Phosphoribosyl)-5-amino-4-imidazolecarboxamide:pyrophosphate phosphoribosyltransferase | 5-phosphoribosyl diphosphate + 5-amino-4-imidazolecarboxyamide ⇌ diphosphate(3-) + 5-amino-1-(5-phospho-D-ribosyl)imidazole-4-carboxamide(2-) | intracellular | 2.4.2.7 | PT7_3347 | -
MNXR515_i: 1-(5'-Phosphoribosyl)-5-amino-4-(N-succinocarboxamide)-imidazole AMP-lyase | (2S)-2-[5-amino-1-(5-O-phosphonato-beta-D-ribosyl)imidazole-4-carboxamido]succinate ⇌ 5-amino-1-(5-phospho-D-ribosyl)imidazole-4-carboxamide(2-) + fumarate(2-) | intracellular | 4.3.2.2 | PT7_1527 | -
MNXR55757_i: ATP:GDP phosphotransferase | H(+) + GTP + ADP ⇌ ATP + GDP(2-) | intracellular | 2.7.4.6, 2.7.4.8 | PT7_1404 or PT7_1561 | -
MNXR3872_i: Xanthosine 5'-phosphate phosphohydrolase | H2O + 5'-xanthylate(2-) ⇌ xanthosine + phosphate | intracellular | 3.1.3.5 | PT7_0969 | -
MNXR55861_i: ATP:D-ribose-5-phosphate diphosphotransferase | H(+) + AMP + 5-phosphoribosyl diphosphate ⇌ ATP + D-ribose 5-phosphate | intracellular | 2.7.6.1 | PT7_2122 | -
MNXR55844_i: D-Ribose 1,5-phosphomutase | alpha-D-ribose 1-phosphate(2-) ⇌ D-ribose 5-phosphate | intracellular | 5.4.2.2, 5.4.2.7 | PT7_2132 | -
MNXR55044_i: AMP phosphoribohydrolase | adenine + D-ribose 5-phosphate ⇌ AMP + H2O | intracellular | 3.2.2.4 | PT7_3009 | -
MNXR54983_i: ADP-ribose ribophosphohydrolase | H2O + ADP-D-ribose ⇌ 2 H(+) + AMP + D-ribose 5-phosphate | intracellular | 3.6.1.-, 3.6.1.13, 3.6.1.21, 3.6.1.53 | PT7_3082 | -
MNXR4425_i: 1-(5-Phosphoribosyl)-5-amino-4-carboxyimidazole:L-aspartate ligase (ADP-forming) | H(+) + (2S)-2-[5-amino-1-(5-O-phosphonato-beta-D-ribosyl)imidazole-4-carboxamido]succinate + ADP + phosphate ⇌ ATP + L-aspartate(1-) + 5-amino-1-(5-phosphonato-D-ribosyl)imidazole-4-carboxylate | intracellular | 6.3.2.6 | PT7_2045 | -
MNXR591_i: 5-carboxyamino-1-(5-phospho-D-ribosyl)imidazole carboxymutase | 5-amino-1-(5-phosphonato-D-ribosyl)imidazole-4-carboxylate ⇌ 5-carboxylatoamino-1-(5-O-phosphonato-D-ribosyl)imidazole(3-) | intracellular | 5.4.99.18 | PT7_2044 | -
MNXR883_i: ATP:ADP phosphatransferase | ATP + ADP ⇌ ATP + ADP | intracellular | 2.4.2.12, 2.7.4.6, 3.6.4.10 | PT7_1404 or PT7_1561 | -
MNXR479_i: ATP:AMP phosphotransferase | AMP + ATP ⇌ 2 ADP | intracellular | 2.7.4.3 | PT7_0689 | -
MNXR486_i: ATP:adenosine 5'-phosphotransferase | H(+) + AMP + ADP ⇌ adenosine + ATP | intracellular | 2.7.1.20, 2.7.1.74 | PT7_3516 or PT7_0969 | -
MNXR3880_i: Adenosine 5'-monophosphate phosphohydrolase | adenosine + phosphate ⇌ AMP + H2O | intracellular | 3.1.3.1, 3.1.3.2, 3.1.3.31, 3.1.3.5, 3.1.3.6, 3.6.1.11, 3.6.1.5, 3.6.1.9 | PT7_0969 or PT7_3516 | -
MNXR55766_i: ATP:IDP phosphotransferase | H(+) + ATP + IDP ⇌ ITP(3-) + ADP | intracellular | 2.7.4.6 | PT7_1404 | -
MNXR665_i: Allantoate amidinohydrolase | H2O + allantoate ⇌ urea + (-)-ureidoglycolate | intracellular | 3.5.3.4 | PT7_3003 | -
MNXR8375_i: 5-hydroxyisourate amidohydrolase | H(+) + 5-hydroxy-2-oxo-4-ureido-2,5-dihydro-1H-imidazole-5-carboxylate ⇌ 5-hydroxyisouric acid + H2O | intracellular | 3.5.2.17 | PT7_3005 | -
MNXR55609_i: guanosine 3'-diphosphate 5'-triphosphate 5'-phosphohydrolase | 2 H(+) + guanosine 3',5'-bis(diphosphate) + phosphate ⇌ H(+) + guanosine 3'-diphosphate 5'-triphosphate + H2O | intracellular | 3.6.1.11, 3.6.1.40 | PT7_0115 | -
MNXR55610_i: ATP:GTP 3'-diphosphotransferase | H(+) + AMP + guanosine 3'-diphosphate 5'-triphosphate ⇌ ATP + GTP | intracellular | 2.7.6.5 | PT7_0991 or PT7_1714 | -
MNXR734_i: P1,P4-bis(5'-adenosyl)-tetraphosphate nucleotidebisphosphohydrolase | 2 H(+) + 2 ADP ⇌ P(1),P(4)-bis(5'-adenosyl) tetraphosphate(4-) + H2O | intracellular | 3.6.1.41 | PT7_3502 | -
MNXR55758_i: ATP:dIDP phosphotransferase | dIDP + ATP ⇌ dITP + ADP | intracellular | 2.7.4.6 | PT7_1404 | -

Genes: PT7_1561, PT7_1404, PT7_1043, PT7_2122, PT7_2132, PT7_2347, PT7_3521, PT7_3522, PT7_1022, PT7_1556, PT7_0718, PT7_2003, PT7_0063, PT7_1527, PT7_2045, PT7_1887, PT7_0992, PT7_2864, PT7_2907, PT7_2908, PT7_0638, PT7_0090, PT7_0455, PT7_0503, PT7_1059, PT7_1644, PT7_1677, PT7_2943, PT7_3579, PT7_0689, PT7_1390, PT7_0969, PT7_3516, PT7_3347, PT7_0382, PT7_3009, PT7_0844, PT7_0847, PT7_0993, PT7_3002, PT7_3003, PT7_2997, PT7_3005, PT7_0115, PT7_0991, PT7_1714, PT7_3502, PT7_2586, PT7_2587, PT7_2999, PT7_3000, PT7_0843, PT7_1196, PT7_2849, PT7_3082, PT7_2043, PT7_2044, PT7_2998